One subsystem of KBase model GCF_000284335.1, a genome-scale metabolic model of Caldisericum exile AZM16c01: 4 reactions and 4 genes.
The model file names no subsystems; reactions are grouped by the subsystem or pathway that their identifiers have in BiGG, VMH, KEGG or MetaCyc, so a group may be only a fragment of its pathway.

- Phosphate + Oxaloacetate + H+ ⇌ H2O + CO2 + Phosphoenolpyruvate in the cytosol. phosphate:oxaloacetate carboxy-lyase (adding phosphate;phosphoenolpyruvate-forming) (EC 4.1.1.31), encoded by CSE_RS06795.
- ATP + Phosphate + Pyruvate ⇌ PPi + AMP + Phosphoenolpyruvate + 2 H+ in the cytosol. ATP:pyruvate,phosphate phosphotransferase (EC 2.7.9.1), encoded by CSE_RS04015.
- Oxaloacetate + H+ → CO2 + Pyruvate in the cytosol. oxaloacetate carboxy-lyase (pyruvate-forming) (EC 1.1.1.38, 1.1.1.40, 4.1.1.112), encoded by CSE_RS05020.
- H2O + Acetylphosphate → Phosphate + Acetate + H+ in the cytosol. Acetyl phosphate phosphohydrolase (EC 3.6.1.7), encoded by CSE_RS03765.

Subsystem: Pyruvate metabolism